AGORA2 Acinetobacter lwoffii CIP 70 31: Terpenoid backbone biosynthesis
Organism: Acinetobacter lwoffii CIP 70 31
19 reactions and 15 genes.

- Glyceraldehyde 3-phosphate + H+ + Pyruvate => CO2 + 1-deoxy-D-xylulose 5-phosphate in the cytosol. 1-deoxy-D-xylulose 5-phosphate synthase (EC 4.1.3.37), encoded by 1217667.3.3224.peg. MetaNetX MNXR55306.
- 1-deoxy-D-xylulose 5-phosphate + H+ + NADPH <=> 2-C-methyl-D-erythritol 4-phosphate + NADP+ in the cytosol. 1-deoxy-D-xylulose reductoisomerase, reversible (EC 1.1.1.267), encoded by F924_RS03060 or ispC [WP_004646717.1]. MetaNetX MNXR1818.
- 2-C-methyl-D-erythritol 4-phosphate + CTP + H+ => 4-(cytidine 5-diphospho)-2-C-methyl-D-erythritol + Diphosphate in the cytosol. 2-C-methyl-D-erythritol 4-phosphate cytidylyltransferase (EC 2.7.7.60), encoded by F924_RS00235 or WP_005100062.1. MetaNetX MNXR69431.
- 4-(cytidine 5-diphospho)-2-C-methyl-D-erythritol + ATP => 2-phospho-4-(cytidine 5-diphospho)-2-C-methyl-D-erythritol + ADP + H+ in the cytosol. 4-(cytidine 5-diphospho)-2-C-methyl-D-erythritol kinase (EC 2.7.1.148), encoded by F924_RS10385. MetaNetX MNXR1102.
- 2-phospho-4-(cytidine 5-diphospho)-2-C-methyl-D-erythritol => 2-C-methyl-D-erythritol 2,4-cyclodiphosphate + CMP in the cytosol. 2-C-methyl-D-erythritol 2,4-cyclodiphosphate synthase (EC 4.6.1.12), encoded by WP_005100109.1 or F924_RS00485. MetaNetX MNXR3474.
- 2-C-methyl-D-erythritol 2,4-cyclodiphosphate + NADH => 1-hydroxy-2-methyl-2-(E)-butenyl 4-diphosphate + H2O + NAD+ in the cytosol. 2C-methyl-D-erythritol 2,4 cyclodiphosphate dehydratase (EC 1.17.7.1), encoded by F924_RS07005. MetaNetX MNXR55700.
- 1-hydroxy-2-methyl-2-(E)-butenyl 4-diphosphate + H+ + NADH => Dimethylallyl diphosphate + H2O + NAD+ in the cytosol. 1-hydroxy-2-methyl-2-(E)-butenyl 4-diphosphate reductase (dmpp) (EC 1.17.1.2), encoded by WP_005101311.1 or F924_RS04065. MetaNetX MNXR68731.
- Aspulvinone E + 2 Dimethylallyl diphosphate <=> Aspulvinone H + 2 Diphosphate in the cytosol. Dimethylallyl-diphosphate:aspulvinone-E dimethylallyltransferase, encoded by F924_RS13320.
- 1-hydroxy-2-methyl-2-(E)-butenyl 4-diphosphate + H+ + NADPH <=> Dimethylallyl diphosphate + H2O + NADP+ in the cytosol. 4-hydroxy-3-methylbut-2-enyl diphosphate reductase (NADP), reversible (EC 1.17.1.2), encoded by F924_RS04065 or WP_005101311.1. MetaNetX MNXR71767.
- Dimethylallyl diphosphate + Leachianone G <=> Diphosphate + Sophoraflavanone G in the cytosol. dimethylallyl-diphosphate:leachianone-G 2-dimethylallyltransferase, encoded by F924_RS08175.
- 1-hydroxy-2-methyl-2-(E)-butenyl 4-diphosphate + H+ + NADH => H2O + Isopentenyl diphosphate + NAD+ in the cytosol. 1-hydroxy-2-methyl-2-(E)-butenyl 4-diphosphate reductase (ipdp) (EC 1.17.1.2), encoded by F924_RS04065 or WP_005101311.1. MetaNetX MNXR55660.
- 2-trans,6-trans,10-trans-geranylgeranyl diphosphate(3-) + Isopentenyl diphosphate => all-trans-Pentaprenyl diphosphate + Diphosphate in the cytosol. geranylgeranyltranstransferase (EC 2.5.1.81), encoded by sdsA [WP_004280641.1]. MetaNetX MNXR71442.
- Isopentenyl diphosphate + all-trans-Pentaprenyl diphosphate => all-trans-Hexaprenyl diphosphate + Diphosphate in the cytosol. trans-pentaprenyltranstransferase (EC 2.5.1.90), encoded by sdsA [WP_004280641.1]. MetaNetX MNXR74519.
- all-trans-Hexaprenyl diphosphate + Isopentenyl diphosphate => all-trans-Heptaprenyl diphosphate + Diphosphate in the cytosol. trans-hexaprenyltranstransferase (EC 2.5.1.30), encoded by sdsA [WP_004280641.1]. MetaNetX MNXR69238.
- all-trans-Heptaprenyl diphosphate + Isopentenyl diphosphate => all-trans-Octaprenyl diphosphate + Diphosphate in the cytosol. all-trans-Heptaprenyltransferase (EC 2.5.1.90), encoded by sdsA [WP_004280641.1]. MetaNetX MNXR74518.
- Isopentenyl diphosphate + all-trans-Octaprenyl diphosphate => all-trans-Nonaprenyl diphosphate; solanesyl diphosphate + Diphosphate in the cytosol. All-trans-Octaprenyltransferase, encoded by sdsA [WP_004280641.1]. MetaNetX MNXR75035.
- 4-hydroxybenzoate + all-trans-Nonaprenyl diphosphate; solanesyl diphosphate <=> Nonaprenyl-4-hydroxybenzoate + Diphosphate in the cytosol. solanesyl-diphosphate:4-hydroxybenzoate nonaprenyltransferase, encoded by F924_RS13320.
- 1-hydroxy-2-methyl-2-(E)-butenyl 4-diphosphate + H+ + NADPH => H2O + Isopentenyl diphosphate + NADP+ in the cytosol. isopentenyl-diphosphateNAD(P)+ oxidoreductase (EC 1.17.1.2), encoded by F924_RS04065 or WP_005101311.1. MetaNetX MNXR57060.
- H2O + O2 + Prenyl-L-cysteine => L-cysteine + Hydrogen peroxide + Prenal in the cytosol. S-prenyl-L-cysteine:oxygen oxidoreductase, encoded by WP_005103042.1.